One subsystem of blankName (saracardoso/Metabolic_Models), a genome-scale metabolic model of Homo sapiens: 73 reactions and 92 genes.

1. MAR01644, EC 4.2.1.107
   3alpha,7alpha,12alpha-trihydroxy-5beta-cholest-24-enoyl-CoA + H2O -> (24R,25R)3alpha,7alpha,12alpha,24-tetrahydroxy-5beta-cholestanoyl-CoA  (mitochondria)
   Genes: ACAA1 and EHHADH and HSD17B4
   Evidence: PMID 10709654

2. MAR01651, EC 1.1.1.35, 1.1.1.211
   (24R,25R)3alpha,7alpha,12alpha,24-tetrahydroxy-5beta-cholestanoyl-CoA + NAD+ <-> 3alpha,7alpha,12alpha-trihydroxy-5beta-24-oxocholestanoyl-CoA + H+ + NADH  (mitochondria)
   Genes: HSD17B10 and HADHA and HADH
   Evidence: PMID 10709654

3. MAR01920, EC 3.1.6.2
   cholesterol-sulfate + H2O -> cholesterol + H+ + sulfate  (cytosol)
   Genes: STS
   Evidence: PMID 1606923, 10049998 Closed in the default model.

4. MAR01924
   cholesterol + STAR -> cholesterol-STAR  (cytosol)
   Genes: STARD7 or STARD8 or STARD13 or STAR or STARD9 or STARD4 or STARD5 or STARD6 or STARD10
   Evidence: PMID 15897605 Closed in the default model.

5. MAR01926
   cholesterol-STAR -> cholesterol + STAR  (mitochondria)
   Evidence: PMID 16973755 Closed in the default model.

6. MAR01927, EC 1.14.13.-
   cholesterol + H+ + NADPH + O2 -> 22beta-hydroxycholesterol + H2O + NADP+  (mitochondria)
   Genes: COQ6 or CYP2E1 or CYP4V2
   Evidence: PMID 9578606, 3024157 Closed in the default model.

7. MAR01928, EC 1.14.15.16
   22beta-hydroxycholesterol + H+ + NADPH + O2 -> 20alpha,22beta dihydroxycholesterol + H2O + NADP+  (mitochondria)
   Genes: CYP11A1
   Evidence: PMID 3024157, 9578606 Closed in the default model.

8. MAR01929, EC 1.14.15.16
   20alpha,22beta dihydroxycholesterol + H+ + NADPH + O2 -> 2 H2O + isocaproic-aldehyde + NADP+ + pregnenolone  (mitochondria)
   Genes: CYP11A1
   Evidence: PMID 9578606, 3024157 Closed in the default model.

9. MAR07935, EC 1.14.15.6
   cholesterol + H+ + NADPH + 2 O2 -> 2 H2O + isocaproic-aldehyde + NADP+ + pregnenolone  (mitochondria)
   Genes: CYP11A1

10. Formation of 21-hydroxypregnenolone, EC 1.14.99.10
   H+ + NADPH + O2 + pregnenolone -> 21-hydroxypregnenolone + H2O + NADP+  (cytosol)
   Genes: CYP21A2 Closed in the default model.

11. Formation of 11-deoxycorticosterone, EC 1.1.1.145, 5.3.3.1
   21-hydroxypregnenolone + NAD+ -> 11-deoxycorticosterone + H+ + NADH  (cytosol)
   Genes: HSD3B1 or HSD3B2

12. MAR01948, EC 1.14.99.10
   17alpha-hydroxypregnenolone + H+ + NADPH + O2 -> 17alpha,21-dihydroxypregnenolone + H2O + NADP+  (cytosol)
   Genes: CYP21A2 Closed in the default model.

13. MAR01949, EC 1.1.1.145, 5.3.3.1
   17alpha,21-dihydroxypregnenolone + NAD+ -> 11-deoxycortisol + H+ + NADH  (cytosol)
   Genes: HSD3B1 or HSD3B2 Closed in the default model.

14. MAR01990, EC 1.14.99.10
   cortisol + H2O + NADP+ -> 21-deoxycortisol + H+ + NADPH + O2  (cytosol)
   Genes: CYP21A2

15. MAR01991, EC 1.14.99.9
   21-deoxycortisol + H2O + NADP+ -> 11beta-hydroxyprogesterone + H+ + NADPH + O2  (cytosol)
   Genes: CYP17A1

16. MAR01992, EC 1.14.99.10
   11beta-hydroxyprogesterone + H+ + NADPH + O2 -> corticosterone + H2O + NADP+  (cytosol)
   Genes: CYP21A2

17. MAR02003, EC 1.1.1.213
   3alpha-hydroxy-5alpha-pregnan-20-one + NADP+ <-> 5alpha-pregnane-3,20-dione + H+ + NADPH  (cytosol)
   Genes: AKR1C2 or AKR1C1 or AKR1C3 or AKR1C4

18. MAR02002, EC 1.3.1.30
   5alpha-pregnane-3,20-dione + NADP+ <-> H+ + NADPH + progesterone  (cytosol)
   Genes: SRD5A3 or SRD5A1 or SRD5A2

19. MAR01993, EC 1.14.15.4
   H+ + NADPH + O2 + progesterone -> 11beta-hydroxyprogesterone + H2O + NADP+  (cytosol)
   Genes: CYP11B1 or CYP11B2 Closed in the default model.

20. MAR02007, EC 1.14.99.10
   H+ + NADPH + O2 + progesterone -> 11-deoxycorticosterone + H2O + NADP+  (cytosol)
   Genes: CYP21A2
   Evidence: PMID 3487786, 3038528 Closed in the default model.

21. MAR07976
   H+ + NADPH + progesterone -> 20alpha-hydroxy-4-pregnen-3-one + NADP+  (cytosol)
   Genes: AKR1C1

22. MAR10066
   20alpha-hydroxy-4-pregnen-3-one + NAD+ -> H+ + NADH + progesterone  (cytosol)
   Genes: AKR1C1
   Evidence: PMID 11013348, 6935192, 10557352, 8172618

23. MAR02004, EC 1.1.1.50
   5alpha-pregnane-3,20-dione + H+ + NADH <-> allopregnanolone + NAD+  (cytosol)
   Genes: AKR1C4
   Evidence: PMID 12416991

24. MAR02005, EC 1.14.99.10
   allopregnanolone + H+ + NADH + O2 -> 21-hydroxyallopregnanolone + H2O + NAD+  (cytosol)
   Genes: CYP21A2
   Evidence: PMID 12376740

25. MAR02009, EC 1.14.15.4
   11-deoxycorticosterone + H+ + NADPH + O2 -> corticosterone + H2O + NADP+  (mitochondria)
   Genes: CYP11B1 or CYP11B2
   Evidence: PMID 2592361, 1741400 Closed in the default model.

26. MAR02010, EC 1.14.15.5
   corticosterone + H+ + NADPH + O2 -> 18-hydroxycorticosterone + H2O + NADP+  (mitochondria)
   Genes: CYP11B2
   Evidence: PMID 2592361, 2256920 Closed in the default model.

27. MAR02011, EC 1.14.15.5
   18-hydroxycorticosterone + H+ + NADPH + O2 -> aldosterone + 2 H2O + NADP+  (mitochondria)
   Genes: CYP11B2
   Evidence: PMID 2592361, 2256920 Closed in the default model.

28. MAR04766, EC 2.4.1.17
   bilirubin + 2 UDP-glucuronate -> bilirubin-bisglucuronoside + 2 UDP  (endoplasmic reticulum)
   Genes: UGT2B10 or UGT2A3 or UGT2B28 or UGT3A1 or UGT2B4 or UGT1A6 or UGT3A2 or UGT2B7 or UGT2A1 or UGT2B15 or UGT2B17 or UGT2B11 or UGT1A5 or UGT1A9 or UGT1A1 or UGT1A8 or UGT1A10 or UGT1A3 or UGT1A7 or UGT1A4
   Evidence: PMID 10575553, 12920162, 16399341 Closed in the default model.

29. MAR06795, EC 1.11.1.8
   2 3,5-diiodo-L-tyrosine + H2O2 -> dehydroalanine + 2 H2O + thyroxine  (cytosol)
   Genes: TPO Closed in the default model.

30. MAR06796, EC 1.11.1.8
   3,5-diiodo-L-tyrosine + 3-iodo-L-tyrosine + H2O2 -> dehydroalanine + 2 H2O + triiodothyronine  (cytosol)
   Genes: TPO Closed in the default model.

31. MAR07930, EC 5.3.3.1
   NAD+ + pregnenolone -> H+ + NADH + progesterone  (cytosol)
   Genes: HSD3B1 or HSD3B2

32. MAR07934, EC 1.14.15.5
   11-deoxycorticosterone + H+ + NADPH + 2 O2 -> aldosterone + 2 H2O + NADP+  (mitochondria)
   Genes: CYP11B2

33. MAR07936, EC 1.14.99.9
   17alpha-hydroxypregnenolone + H+ + NADPH + 0.5 O2 -> acetaldehyde + dehydroepiandrosterone + H2O + NADP+  (endoplasmic reticulum)
   Genes: CYP17A1 Closed in the default model.

34. MAR07954, EC 5.3.3.1
   dehydroepiandrosterone + NAD+ -> 4-androstene-3,17-dione + H+ + NADH  (endoplasmic reticulum)
   Genes: HSD3B1 or HSD3B2 Closed in the default model.

35. MAR07940
   4-androstene-3,17-dione + NADPH + 2 O2 -> estrone + formate + 2 H2O + NADP+  (endoplasmic reticulum)
   Genes: CYP3A43 or CYP2D6 or CYP3A5 or CYP2C18 or CYP2E1 or CYP2J2 or CYP19A1 or CYP1B1 or CYP2C9 or CYP2C8 or CYP1A1 or CYP1A2 or CYP4B1 or CYP2U1 or CYP3A4 or CYP3A7 or CYP2S1 or CYP4F11 or CYP4Z1 or CYP4F12 or CYP4X1 or CYP4F8 or CYP2B6 or CYP2F1 or CYP2A13 or CYP2A7 or CYP2A6 or CYP3A7-CYP3A51P Closed in the default model.

36. MAR07962, EC 2.4.1.17
   estrone + UDP-glucuronate -> estrone-glucuronide + UDP  (endoplasmic reticulum)
   Genes: UGT1A1 or UGT1A8 or UGT1A10 Closed in the default model.

37. MAR07968, EC 1.1.1.62, 1.1.1.64
   estrone + H+ + NADH -> estradiol-17beta + NAD+  (endoplasmic reticulum)
   Genes: HSD17B6 or HSD17B2 or HSD17B1 or HSD17B7 or HSD17B12 or HSD17B11 or HSD17B8 Closed in the default model.

38. MAR07648, EC 2.4.1.17
   estradiol-17beta + UDP-glucuronate -> estradiol-17beta 3-glucuronide + UDP  (endoplasmic reticulum)
   Genes: UGT2B10 or UGT2A3 or UGT2B28 or UGT3A1 or UGT2B4 or UGT1A6 or UGT3A2 or UGT2B7 or UGT2A1 or UGT2B15 or UGT2B17 or UGT2B11 or UGT1A5 or UGT1A9 or UGT1A1 or UGT1A8 or UGT1A10 or UGT1A3 or UGT1A7 or UGT1A4

39. ESTRr
   estradiol-17beta + H+ + NADPH + O2 -> estriol + H2O + NADP+  (endoplasmic reticulum) Closed in the default model.

40. MAR07984, EC 2.4.1.17
   estriol + UDP-glucuronate -> 16-glucuronide-estriol + UDP  (endoplasmic reticulum)
   Genes: UGT2B28 or UGT2B4 or UGT1A1 or UGT1A8 or UGT1A10

41. MAR02041, EC 1.1.1.62, 1.1.1.64
   estrone [endoplasmic reticulum] + H+ [cytosol] + NADPH [endoplasmic reticulum] -> estradiol-17beta [endoplasmic reticulum] + NADP+ [endoplasmic reticulum]
   Genes: HSD17B6 or HSD17B2 or HSD17B1 or HSD17B7 or HSD17B12 or HSD17B11 or HSD17B8
   Evidence: PMID 19027824 Closed in the default model.

42. Testicular 17-Beta-Hydroxysteroid Dehydrogenase, EC 1.1.1.62
   estrone + H+ + NADPH -> estradiol-17beta + NADP+  (endoplasmic reticulum)
   Genes: HSD17B7
   Evidence: PMID 12732193

43. MAR07955, EC 1.1.1.239
   4-androstene-3,17-dione + H+ + NADH -> NAD+ + testosterone  (endoplasmic reticulum)
   Genes: HSD17B6 or HSD17B2 or HSD17B8 Closed in the default model.

44. MAR07941
   NADPH + 2 O2 + testosterone -> estradiol-17beta + formate + 2 H2O + NADP+  (endoplasmic reticulum)
   Genes: CYP3A43 or CYP2D6 or CYP3A5 or CYP2C18 or CYP2E1 or CYP2J2 or CYP19A1 or CYP1B1 or CYP2C9 or CYP2C8 or CYP1A1 or CYP1A2 or CYP4B1 or CYP2U1 or CYP3A4 or CYP3A7 or CYP2S1 or CYP4F11 or CYP4Z1 or CYP4F12 or CYP4X1 or CYP4F8 or CYP2B6 or CYP2F1 or CYP2A13 or CYP2A7 or CYP2A6 or CYP3A7-CYP3A51P Closed in the default model.

45. MAR07957, EC 1.14.14.1
   H+ + NADPH + O2 + testosterone -> 19-hydroxytestosterone + H2O + NADP+  (endoplasmic reticulum)
   Genes: CYP3A43 or CYP2D6 or CYP3A5 or CYP2C18 or CYP2E1 or CYP2J2 or CYP19A1 or CYP1B1 or CYP2C9 or CYP2C8 or CYP1A1 or CYP1A2 or CYP4B1 or CYP2U1 or CYP3A4 or CYP3A7 or CYP2C19 or CYP2S1 or CYP4F11 or CYP4Z1 or CYP4F12 or CYP4X1 or CYP4F8 or CYP2B6 or CYP2F1 or CYP2A13 or CYP2A7 or CYP2A6 or CYP3A7-CYP3A51P

46. MAR07958, EC 1.14.14.1
   H+ + NADPH + O2 + testosterone -> 6beta-hydroxytestosterone + H2O + NADP+  (endoplasmic reticulum)
   Genes: CYP3A7 or CYP3A7-CYP3A51P Closed in the default model.

47. MAR07959, EC 2.4.1.17
   testosterone + UDP-glucuronate -> testosterone glucuronide + UDP  (endoplasmic reticulum)
   Genes: UGT2B28 or UGT2B7 or UGT2B17 or UGT1A1 or UGT1A8 or UGT1A10

48. MAR07939, EC 5.3.3.1
   17alpha-hydroxypregnenolone + NAD+ -> 17alpha-hydroxyprogesterone + H+ + NADH  (endoplasmic reticulum)
   Genes: HSD3B1 or HSD3B2 Closed in the default model.

49. MAR07928, EC 1.14.99.10
   17alpha-hydroxyprogesterone + H+ + NADPH + O2 -> 11-deoxycortisol + H2O + NADP+  (endoplasmic reticulum)
   Genes: CYP21A2

50. MAR07938, EC 1.14.99.9
   17alpha-hydroxyprogesterone + H+ + NADPH + 0.5 O2 -> 4-androstene-3,17-dione + acetaldehyde + H2O + NADP+  (endoplasmic reticulum)
   Genes: CYP17A1 Closed in the default model.

51. MAR07942, EC 1.1.1.146
   cortisone + H+ + NADPH -> cortisol + NADP+  (endoplasmic reticulum)
   Genes: HSD11B1 Closed in the default model.

52. RE2768R, EC 2.3.1.65
   cortisol + H+ + NADPH -> 11beta-hydroxyandrost-4-ene-3,17-dione + acetaldehyde + H2O + NADP+  (endoplasmic reticulum)
   Genes: CYP17A1
   Evidence: PMID 10049998

53. MAR07943, EC 1.1.1.-
   cortisone + H+ + NADH -> cortisol + NAD+  (endoplasmic reticulum)
   Genes: HSD11B2 Closed in the default model.

54. MAR07945, EC 3.1.6.2
   estrone 3-sulfate + H2O -> estrone + H+ + sulfate  (endoplasmic reticulum)
   Genes: STS Closed in the default model.

55. MAR07948, EC 3.1.6.2
   H2O + pregnenolone sulfate -> H+ + pregnenolone + sulfate  (endoplasmic reticulum)
   Genes: STS Closed in the default model.

56. MAR07931, EC 5.3.3.1
   NAD+ + pregnenolone -> H+ + NADH + progesterone  (endoplasmic reticulum)
   Genes: HSD3B1 or HSD3B2 Closed in the default model.

57. MAR07932, EC 1.14.99.10
   H+ + NADPH + O2 + progesterone -> 11-deoxycorticosterone + H2O + NADP+  (endoplasmic reticulum)
   Genes: CYP21A2 Closed in the default model.

58. MAR07937, EC 1.14.99.9
   H+ + NADPH + O2 + progesterone -> 17alpha-hydroxyprogesterone + H2O + NADP+  (endoplasmic reticulum)
   Genes: CYP17A1 Closed in the default model.

59. MAR07950, EC 3.1.6.2
   cholesterol-sulfate + H2O -> cholesterol + H+ + sulfate  (endoplasmic reticulum)
   Genes: STS Closed in the default model.

60. MAR07952, EC 3.1.6.2
   dehydroepiandrosterone sulfate + H2O -> dehydroepiandrosterone + H+ + sulfate  (endoplasmic reticulum)
   Genes: STS Closed in the default model.

61. MAR07965, EC 2.4.1.17
   androsterone + UDP-glucuronate -> androsterone-glucuronide + UDP  (endoplasmic reticulum)
   Genes: UGT2B28 or UGT2B7 or UGT2B17 or UGT1A1 or UGT1A8 or UGT1A10

62. MAR07970, EC 1.1.1.270
   androsterone + H+ + NADPH + 1.5 O2 -> 16alpha-hydroxydehydroepiandrosterone + 2 H2O + NADP+  (endoplasmic reticulum)
   Genes: HSD17B7

63. MAR07971, EC 5.3.3.1
   16alpha-hydroxydehydroepiandrosterone + H+ + NADH -> 5alpha-androstane-3,17-dione + H2O + NAD+  (endoplasmic reticulum)
   Genes: HSD3B1 or HSD3B2

64. MAR07972, EC 5.3.3.1
   16alpha-hydroxydehydroepiandrosterone + H+ + NADPH -> 5alpha-androstane-3,17-dione + H2O + NADP+  (endoplasmic reticulum)
   Genes: HSD3B1 or HSD3B2 Closed in the default model.

65. MAR07973, EC 5.3.3.1
   17alpha-hydroxypregnenolone + NAD+ -> 17alpha-hydroxyprogesterone + H+ + NADH  (cytosol)
   Genes: HSD3B1 or HSD3B2 Closed in the default model.

66. MAR01989, EC 1.14.15.4
   17alpha-hydroxyprogesterone + H+ + NADPH + O2 -> 21-deoxycortisol + H2O + NADP+  (cytosol)
   Genes: CYP11B1 or CYP11B2 Closed in the default model.

67. MAR07974, EC 2.8.2.14
   5-alpha-dihydrotestosterone + PAPS -> 5alpha-dihydrotestosterone-sulfate + H+ + PAP  (cytosol)
   Genes: SULT2A1 Closed in the default model.

68. MAR07978, EC 2.8.2.14
   PAPS + testosterone -> H+ + PAP + testosterone sulfate  (cytosol)
   Genes: SULT2A1 Closed in the default model.

69. MAR07980, EC 2.4.1.17
   etiocholanolone + UDP-glucuronate -> etiocholan-3alpha-ol-17-one 3-glucuronide + UDP  (endoplasmic reticulum)
   Genes: UGT1A1 or UGT1A8 or UGT1A10

70. MAR07987, EC 2.4.1.17
   5-alpha-dihydrotestosterone + UDP-glucuronate -> 5alpha-dihydrotestosterone-glucuronide + UDP  (endoplasmic reticulum)
   Genes: UGT2B28 or UGT2B4 or UGT1A1 or UGT1A8 or UGT1A10

71. UDP-Glucuronosyltransferase 1-10 Precursor, Microsomal, EC 2.4.1.17
   bilirubin + UDP-glucuronate <-> bilirubin-monoglucuronoside + UDP  (endoplasmic reticulum)
   Genes: UGT1A8
   Evidence: PMID 7945246

72. Hydroxylation of Androst-4-Ene-3, 17-Dione, EC 1.14.14.1
   4-androstene-3,17-dione + H+ + NADPH + O2 -> H2O + NADP+ + 19-Hydroxyandrost-4-Ene-3,17-Dione  (cytosol)
   Genes: CYP2D6
   Evidence: PMID 21962087 Closed in the default model.

73. ESTR2r, EC 6.2.1.2
   16alpha-hydroxyestrone + H+ + NADH -> estriol + NAD+  (endoplasmic reticulum) Closed in the default model.

Genes: ACAA1, EHHADH, HSD17B4, HSD17B10, HADHA, HADH, STS, STARD7, STARD8, STARD13, STAR, STARD9, STARD4, STARD5, STARD6, STARD10, COQ6, CYP2E1, CYP4V2, CYP11A1, CYP21A2, HSD3B1, HSD3B2, CYP11B1, CYP11B2, CYP17A1, SRD5A3, SRD5A1, SRD5A2, AKR1C2, AKR1C1, AKR1C3, AKR1C4, UGT2B10, UGT2A3, UGT2B28, UGT3A1, UGT2B4, UGT1A6, UGT3A2, UGT2B7, UGT2A1, UGT2B15, UGT2B17, UGT2B11, UGT1A5, UGT1A9, UGT1A1, UGT1A8, UGT1A10, UGT1A3, UGT1A7, UGT1A4, TPO, CYP3A43, CYP2D6, CYP3A5, CYP2C18, CYP2J2, CYP19A1, CYP1B1, CYP2C9, CYP2C8, CYP1A1, CYP1A2, CYP4B1, CYP2U1, CYP3A4, CYP3A7, CYP2S1, CYP4F11, CYP4Z1, CYP4F12, CYP4X1, CYP4F8, CYP2B6, CYP2F1, CYP2A13, CYP2A7, CYP2A6, CYP3A7-CYP3A51P, HSD11B1, HSD11B2, HSD17B6, HSD17B2, HSD17B8, CYP2C19, HSD17B1, HSD17B7, HSD17B12, HSD17B11, SULT2A1

Subsystem: Steroid metabolism